# Metabolic pathways - Bacillus licheniformis ATCC 14580 (part 7 of 8)
KEGG pathway bli01100
Organism: Bacillus licheniformis ATCC 14580 (Prokaryotes > Bacteria > Bacilli > Bacillus)
Derived from the reference map by orthology, which does not show that the pathway is active here.

Further reactions
  UDP-N-acetylmuramoyl-L-alanyl-D-glutamyl-6-carboxy-L-lysyl-D-alanyl-D-alanine <=> Undecaprenyl-diphospho-N-acetylmuramoyl-L-alanyl-D-glutamyl-meso-2,6-diaminopimeloyl-D-alanyl-D-alanine. UDP-N-acetylmuramoyl-L-alanyl-D-glutamyl-6-carboxy-L-lysyl-D-alanyl-D-alanine + di-trans,poly-cis-Undecaprenyl phosphate <=> UMP + Undecaprenyl-diphospho-N-acetylmuramoyl-L-alanyl-D-glutamyl-meso-2,6-diaminopimeloyl-D-alanyl-D-alanine (R05630, EC 2.7.8.13). Catalysed by phospho-N-acetylmuramoyl-pentapeptide-transferase: mraY (BL02240).
  Undecaprenyl-diphospho-N-acetylmuramoyl-L-alanyl-D-glutamyl-meso-2,6-diaminopimeloyl-D-alanyl-D-alanine <=> Undecaprenyl-diphospho-N-acetylmuramoyl-(N-acetylglucosamine)-L-alanyl-D-glutamyl-meso-2,6-diaminopimeloyl-D-alanyl-D-alanine. Undecaprenyl-diphospho-N-acetylmuramoyl-L-alanyl-D-glutamyl-meso-2,6-diaminopimeloyl-D-alanyl-D-alanine + UDP-N-acetyl-alpha-D-glucosamine <=> Undecaprenyl-diphospho-N-acetylmuramoyl-(N-acetylglucosamine)-L-alanyl-D-glutamyl-meso-2,6-diaminopimeloyl-D-alanyl-D-alanine + UDP (R05032, EC 2.4.1.227). Catalysed by UDP-N-acetylglucosamine--N-acetylmuramyl-(pentapeptide) pyrophosphoryl-undecaprenol N-acetylglucosamine transferase: murG (BL02243).
  Sucrose <=> D-Glucose + D-Fructose. Sucrose + H2O <=> D-Fructose + D-Glucose (R00801, EC 3.2.1.10, 3.2.1.20, 3.2.1.26). Catalysed by oligo-1,6-glucosidase: malL; alpha-glucosidase: BL00280, yugT (BL02585); beta-fructofuranosidase: fruA (BL01929), sacA (BL03892).
  D-Glucose <=> Sucrose. D-Glucose + Levan <=> Sucrose + Levan (R05140, EC 2.4.1.10). Catalysed by levansucrase: sacB (BL02216).
  alpha,alpha'-Trehalose 6-phosphate <=> D-Glucose. H2O + alpha,alpha'-Trehalose 6-phosphate <=> D-Glucose + D-Glucose 6-phosphate (R00837, EC 3.2.1.122, 3.2.1.93). Catalysed by trehalose-6-phosphate hydrolase: treA (BL03069); maltose-6'-phosphate glucosidase: glvA (BL03017).
  Cellobiose <=> D-Glucose. Cellobiose + H2O <=> 2 D-Glucose (R00306, EC 3.2.1.21). Catalysed by beta-glucosidase: BL02680; beta-glucosidase: BL01920.
  Cellulose <=> Cellodextrin. Cellulose + H2O <=> Cellulose + Cellodextrin (R11307, EC 3.2.1.4). Catalysed by endoglucanase: celC (BL01230), celA (BL01232), bglC (BL01471).
  Cellodextrin <=> Cellobiose. Cellodextrin + (n-2) H2O <=> (n-2) D-Glucose + Cellobiose (R02887, EC 3.2.1.21). Catalysed by beta-glucosidase: BL02680; beta-glucosidase: BL01920.
  Cellodextrin <=> Cellobiose (R11308, EC 3.2.1.4). Catalysed by endoglucanase: celC, celA, bglC.
  beta-D-Glucoside <=> D-Glucose. beta-D-Glucoside + H2O <=> D-Glucose + ROH (R03527, EC 3.2.1.21). Catalysed by beta-glucosidase: BL02680; beta-glucosidase: BL01920.
  D-Glucuronolactone <=> D-Glucarate. D-Glucuronolactone + NAD+ + 2 H2O <=> D-Glucarate + NADH + H+ (R02957, EC 1.2.1.3). Catalysed by aldehyde dehydrogenase (NAD+): dhaS, ywdH.
  D-Glucarate <=> 5-Dehydro-4-deoxy-D-glucarate. D-Glucarate <=> 5-Dehydro-4-deoxy-D-glucarate + H2O (R02752, EC 4.2.1.40). Catalysed by glucarate dehydratase: gudD (BL01649).
  5-Dehydro-4-deoxy-D-glucarate <=> 2,5-Dioxopentanoate. 5-Dehydro-4-deoxy-D-glucarate <=> 2,5-Dioxopentanoate + H2O + CO2 (R02279, EC 4.2.1.41). Catalysed by 5-dehydro-4-deoxyglucarate dehydratase: kdgD (BL01645).
  2,5-Dioxopentanoate <=> 2-Oxoglutarate. 2,5-Dioxopentanoate + NAD+ + H2O <=> 2-Oxoglutarate + NADH + H+ (R11768, EC 1.2.1.-). Catalysed by alpha-ketoglutaric semialdehyde dehydrogenase: ybcD (BL01646).
  D-Glucarate <=> 2-Dehydro-3-deoxy-D-glucarate. D-Glucarate <=> 2-Dehydro-3-deoxy-D-glucarate + H2O (R08056, EC 4.2.1.40). Catalysed by glucarate dehydratase: gudD.
  L-Xylulose <=> L-Xylulose 1-phosphate. ATP + L-Xylulose <=> ADP + L-Xylulose 1-phosphate (R01902, EC 2.7.1.5). Catalysed by rhamnulokinase: yulC (BL00812).
  L-Arabinose <=> L-Ribulose (R01761, EC 5.3.1.4). Catalysed by L-arabinose isomerase: araA (BL00352), BL01182.
  O-Succinyl-L-homoserine <=> 2-Oxobutanoate. O-Succinyl-L-homoserine + H2O <=> 2-Oxobutanoate + Succinate + Ammonia (R00999, EC 2.5.1.48). Catalysed by cystathionine gamma-synthase: yjcI.
  O-Succinyl-L-homoserine <=> L-Homocysteine. O-Succinyl-L-homoserine + Hydrogen sulfide <=> L-Homocysteine + Succinate (R01288, EC 2.5.1.48). Catalysed by cystathionine gamma-synthase: yjcI.
  Indole-3-acetaldehyde <=> Indole-3-acetate. Indole-3-acetaldehyde + NAD+ + H2O <=> Indole-3-acetate + NADH + H+ (R02678, EC 1.2.1.3). Catalysed by aldehyde dehydrogenase (NAD+): dhaS, ywdH.
  (Indol-3-yl)acetamide <=> Indole-3-acetate. (Indol-3-yl)acetamide + H2O <=> Indole-3-acetate + Ammonia (R03096, EC 3.5.1.4). Catalysed by amidase: BL01681.
  3-Hydroxyanthranilate <=> Cinnavalininate. 2 3-Hydroxyanthranilate + 4 Oxygen <=> Cinnavalininate + 2 Superoxide + 2 Hydrogen peroxide + 2 H+ (R02670, EC 1.11.1.6). Catalysed by catalase: katX (BL00939), katA (BL00951).
  Nicotinate D-ribonucleotide <=> Nicotinate. Nicotinate D-ribonucleotide + Diphosphate + ADP + Orthophosphate <=> Nicotinate + 5-Phospho-alpha-D-ribose 1-diphosphate + ATP + H2O + H+ (R01724, EC 6.3.4.21). Catalysed by nicotinate phosphoribosyltransferase: yueK (BL02611).
  Nicotinate D-ribonucleotide <=> Nicotinate D-ribonucleoside. Nicotinate D-ribonucleotide + H2O <=> Nicotinate D-ribonucleoside + Orthophosphate (R03346, EC 3.1.3.5). Catalysed by 5'-nucleotidase: yunD; 2',3'-cyclic-nucleotide 2'-phosphodiesterase / 3'-nucleotidase / 5'-nucleotidase: yfkN.
  Nicotinate D-ribonucleoside <=> Nicotinate. Nicotinate D-ribonucleoside + Orthophosphate <=> Nicotinate + alpha-D-Ribose 1-phosphate + H+ (R02295, EC 2.4.2.1). Catalysed by purine-nucleoside phosphorylase: punA; purine-nucleoside phosphorylase: deoD.
  NAD+ <=> NADP+. ATP + NAD+ <=> ADP + NADP+ (R00104, EC 2.7.1.23). Catalysed by NAD+ kinase: ppnK2 (BL00367), ppnK1 (BL05111).
  NAD+ <=> Nicotinamide. NAD+ + Histone N6-acetyl-L-lysine + H2O <=> Nicotinamide + Histone-L-lysine + O-Acetyl-ADP-ribose + H+ (R10633, EC 2.3.1.286). Catalysed by NAD-dependent protein deacetylase/lipoamidase: npdA (BL02876).
  NAD+ <=> Nicotinamide. NAD+ + Protein N6-acetyl-L-lysine + H2O <=> Nicotinamide + Protein lysine + O-Acetyl-ADP-ribose + H+ (R10634, EC 2.3.1.286). Catalysed by NAD-dependent protein deacetylase/lipoamidase: npdA.
  dGDP <=> dGTP. dGTP + Pyruvate <=> dGDP + Phosphoenolpyruvate (R01858, EC 2.7.1.40). Catalysed by pyruvate kinase: pyk.
  dGDP <=> dGMP. ATP + dGMP <=> ADP + dGDP (R02090, EC 2.7.4.8). Catalysed by guanylate kinase: gmk.
  dCDP <=> dCMP. ATP + dCMP <=> ADP + dCDP (R01665, EC 2.7.4.25). Catalysed by CMP/dCMP kinase: cmk.
  4-Methyl-2-oxopentanoate <=> L-Leucine. L-Leucine + H2O + NAD+ <=> 4-Methyl-2-oxopentanoate + Ammonia + NADH + H+ (R01088, EC 1.4.1.9). Catalysed by leucine dehydrogenase: bcd.
  Links Enzyme N6-(lipoyl)lysine + 4-Methyl-2-oxopentanoate and [Dihydrolipoyllysine-residue (2-methylpropanoyl)transferase] S-(3-methylbutanoyl)dihydrolipoyllysine. 4-Methyl-2-oxopentanoate + Enzyme N6-(lipoyl)lysine <=> [Dihydrolipoyllysine-residue (2-methylpropanoyl)transferase] S-(3-methylbutanoyl)dihydrolipoyllysine + CO2 (R01702, EC 1.2.4.4). Catalysed by 2-oxoisovalerate dehydrogenase E1 component subunit alpha: bkdAA; 2-oxoisovalerate dehydrogenase E1 component subunit beta: bkdAB.
  1,4-beta-D-Mannan <=> D-Mannose. 1,4-beta-D-Mannan + (n-1) H2O <=> n D-Mannose (R01332, EC 3.2.1.78). Catalysed by mannan endo-1,4-beta-mannosidase: ydhT (BL05063); mannan endo-1,4-beta-mannosidase: celD (BL01229).
  L-Alanine <=> Pyruvate. L-Alanine + NAD+ + H2O <=> Pyruvate + Ammonia + NADH + H+ (R00396, EC 1.4.1.1). Catalysed by alanine dehydrogenase: BL00190, ald (BL03009).
  L-Alanine <=> D-Alanine (R00401, EC 5.1.1.1). Catalysed by alanine racemase: alr (BL02201), alr2 (BL02566).
  2,3-Dihydroxytoluene <=> 2-Hydroxy-6-keto-2,4-heptadienoate. 2,3-Dihydroxytoluene + Oxygen <=> 2-Hydroxy-6-keto-2,4-heptadienoate (R04089, EC 1.13.11.2). Catalysed by catechol 2,3-dioxygenase: yfiE.
  Formate <=> CO2. Formate + NAD+ <=> H+ + CO2 + NADH (R00519, EC 1.17.1.9). Catalysed by formate dehydrogenase major subunit: yrhE (BL02109), yjgC (BL05207).
  Formate <=> Oxalate. Oxalate <=> Formate + CO2 (R00522, EC 4.1.1.2). Catalysed by oxalate decarboxylase: oxdC (BL00821).
  L-Citrulline <=> L-Arginine. L-Arginine + H2O <=> L-Citrulline + Ammonia (R00552, EC 3.5.3.6). Catalysed by arginine deiminase: arcA (BL01912).
  N(omega)-Hydroxyarginine <=> Nitric oxide. 2 N(omega)-Hydroxyarginine + Reduced flavodoxin + 2 Oxygen <=> 2 L-Citrulline + 2 Nitric oxide + Oxidized flavodoxin + 2 H2O (R11713, EC 1.14.14.47). Catalysed by nitric-oxide synthase, bacterial: nos (BL03064).
  4-Guanidinobutanamide <=> 4-Guanidinobutanoate. 4-Guanidinobutanamide + H2O <=> 4-Guanidinobutanoate + Ammonia (R03180, EC 3.5.1.4). Catalysed by amidase: BL01681.
  D-Arginine <=> 5-Guanidino-2-oxopentanoate. D-Arginine + 2-Oxo acid <=> 5-Guanidino-2-oxopentanoate + D-Amino acid (R02924, EC 2.6.1.21). Catalysed by D-alanine transaminase: dat.
  L-Arginine <=> N(omega)-Hydroxyarginine. 2 L-Arginine + 2 Reduced flavodoxin + 2 Oxygen <=> 2 N(omega)-Hydroxyarginine + 2 Oxidized flavodoxin + 2 H2O (R11712, EC 1.14.14.47). Catalysed by nitric-oxide synthase, bacterial: nos.
  L-Citrulline <=> L-Arginine. 2 L-Arginine + 3 Reduced flavodoxin + 4 Oxygen <=> 2 L-Citrulline + 2 Nitric oxide + 3 Oxidized flavodoxin + 4 H2O (R11711, EC 1.14.14.47). Catalysed by nitric-oxide synthase, bacterial: nos.
  Indole <=> L-Tryptophan. L-Serine + Indole <=> L-Tryptophan + H2O (R00674, EC 4.2.1.20). Catalysed by tryptophan synthase alpha chain: trpA; tryptophan synthase beta chain: trpB.
  Pyridoxamine phosphate <=> Pyridoxamine. ATP + Pyridoxamine <=> ADP + Pyridoxamine phosphate (R02493, EC 2.7.1.35). Catalysed by pyridoxine kinase: thiD.
  D-Glucono-1,5-lactone <=> beta-D-Glucose. beta-D-Glucose + NAD+ <=> D-Glucono-1,5-lactone + NADH + H+ (R01520, EC 1.1.1.47). Catalysed by glucose 1-dehydrogenase: gdh (BL01382), ycdF (BL01687).
  D-Glucono-1,5-lactone <=> beta-D-Glucose. beta-D-Glucose + NADP+ <=> D-Glucono-1,5-lactone + NADPH + H+ (R01521, EC 1.1.1.47). Catalysed by glucose 1-dehydrogenase: gdh, ycdF.
  D-Gluconic acid <=> 6-Phospho-D-gluconate. ATP + D-Gluconic acid <=> ADP + 6-Phospho-D-gluconate (R01737, EC 2.7.1.12). Catalysed by gluconokinase: gntK (BL00195).
  2-Dehydro-3-deoxy-D-gluconate <=> (4S)-4,6-Dihydroxy-2,5-dioxohexanoate. 2-Dehydro-3-deoxy-D-gluconate + NAD+ <=> (4S)-4,6-Dihydroxy-2,5-dioxohexanoate + NADH + H+ (R01542, EC 1.1.1.127). Catalysed by 2-dehydro-3-deoxy-D-gluconate 5-dehydrogenase: kduD (BL02435).
  O-Phospho-L-serine <=> L-Cysteine. O-Phospho-L-serine + Hydrogen sulfide <=> L-Cysteine + Orthophosphate (R07274, EC 2.5.1.47). Catalysed by cysteine synthase: ytkP, cysK.
  Thiamine <=> 5-(2-Hydroxyethyl)-4-methylthiazole + 4-Amino-5-hydroxymethyl-2-methylpyrimidine. Thiamine + H2O <=> 4-Amino-5-hydroxymethyl-2-methylpyrimidine + 5-(2-Hydroxyethyl)-4-methylthiazole + H+ (R02133, EC 3.5.99.2). Catalysed by thiaminase (transcriptional activator TenA): tenA (BL01592), BL02647.
  4-Amino-5-aminomethyl-2-methylpyrimidine <=> 4-Amino-5-hydroxymethyl-2-methylpyrimidine. 4-Amino-5-aminomethyl-2-methylpyrimidine + H2O <=> 4-Amino-5-hydroxymethyl-2-methylpyrimidine + Ammonia (R09993, EC 3.5.99.2). Catalysed by thiaminase (transcriptional activator TenA): tenA, BL02647.
  Thymine <=> Thymidine. Thymidine + Orthophosphate <=> Thymine + 2-Deoxy-D-ribose 1-phosphate (R01570, EC 2.4.2.2). Catalysed by pyrimidine-nucleoside phosphorylase: pdp.
  Thymidine <=> dTMP. ATP + Thymidine <=> ADP + dTMP (R01567, EC 2.7.1.21). Catalysed by thymidine kinase: tdk (BL03975).
  dTTP <=> dTMP. dTTP + H2O <=> dTMP + Diphosphate (R11323, EC 3.6.1.-). Catalysed by nucleoside triphosphate pyrophosphatase: maf.
  Thymidine <=> dTMP. dTMP + H2O <=> Thymidine + Orthophosphate (R01569, EC 3.1.3.5). Catalysed by 5'-nucleotidase: yunD; 2',3'-cyclic-nucleotide 2'-phosphodiesterase / 3'-nucleotidase / 5'-nucleotidase: yfkN.
  7,8-Diaminononanoate <=> 8-Amino-7-(carboxyamino)nonanoate. 7,8-Diaminononanoate + CO2 <=> 8-Amino-7-(carboxyamino)nonanoate (R12933, EC 6.3.3.3). Catalysed by dethiobiotin synthetase: bioD.
  3-Hydroxypimeloyl-CoA <=> 3-Oxopimeloyl-CoA. 3-Hydroxypimeloyl-CoA + NAD+ <=> 3-Oxopimeloyl-CoA + NADH + H+ (R05305, EC 1.1.1.35). Catalysed by 3-hydroxyacyl-CoA dehydrogenase: yusL.
  3-Oxopimeloyl-CoA <=> Glutaryl-CoA. 3-Oxopimeloyl-CoA + CoA <=> Glutaryl-CoA + Acetyl-CoA (R05586, EC 2.3.1.16). Catalysed by acetyl-CoA acyltransferase: yusK.
  Biotin <=> Biotinyl-5'-AMP. ATP + Biotin <=> Diphosphate + Biotinyl-5'-AMP (R01074, EC 6.3.4.15). Catalysed by BirA family transcriptional regulator, biotin operon repressor / biotin---[acetyl-CoA-carboxylase] ligase: birA (BL02753).
  Biotinyl-5'-AMP <=> Holo-[carboxylase]. Biotinyl-5'-AMP + Apo-[carboxylase] <=> AMP + Holo-[carboxylase] (R05145, EC 6.3.4.15). Catalysed by BirA family transcriptional regulator, biotin operon repressor / biotin---[acetyl-CoA-carboxylase] ligase: birA.
  Allantoate <=> (S)-Ureidoglycine. Allantoate + H2O <=> (S)-Ureidoglycine + Ammonia + CO2 (R02423, EC 3.5.3.9). Catalysed by allantoate deiminase: BL01095, pucF (BL02153).
  (S)-Ureidoglycine <=> (S)-Ureidoglycolate. (S)-Ureidoglycine + H2O <=> (S)-Ureidoglycolate + Ammonia (R05554, EC 3.5.3.26). Catalysed by (S)-ureidoglycine aminohydrolase: BL01096.
  HCO3- <=> CO2. HCO3- + H+ <=> CO2 + H2O (R10092, EC 4.2.1.1). Catalysed by carbonic anhydrase: ybcF (BL00916), yvdA (BL03424), ytiB (BL05308); carbonic anhydrase: BL01783.
  (S)-Ureidoglycolate <=> Oxalureate. (S)-Ureidoglycolate + NAD+ <=> Oxalureate + NADH + H+ (R02935, EC 1.1.1.350). Catalysed by ureidoglycolate dehydrogenase (NAD+): BL01097, yjmC (BL01098).
  (S)-Ureidoglycolate <=> Oxalureate. (S)-Ureidoglycolate + NADP+ <=> Oxalureate + NADPH + H+ (R02936, EC 1.1.1.154). Catalysed by ureidoglycolate dehydrogenase (NAD+): BL01097, yjmC.
  (S)-Ureidoglycine <=> Glycine. (S)-Ureidoglycine + Glyoxylate <=> Glycine + Oxalureate (R10908, EC 2.6.1.112). Catalysed by (S)-ureidoglycine---glyoxylate transaminase: pucG (BL02152).
  Starch <=> Dextrin. Starch <=> Dextrin + Maltose (R02112, EC 3.2.1.1, 3.2.1.133). Catalysed by alpha-amylase: amyL (BL00499); cyclomaltodextrinase / maltogenic alpha-amylase / neopullulanase: yvdF (BL00497).
  Cyclomaltodextrin <=> Maltodextrin. Cyclomaltodextrin + H2O <=> Maltodextrin (R03122, EC 3.2.1.54). Catalysed by cyclomaltodextrinase / maltogenic alpha-amylase / neopullulanase: yvdF.
  Maltodextrin <=> Maltose. Maltodextrin + H2O <=> Maltose (R11262, EC 3.2.1.1, 3.2.1.133). Catalysed by alpha-amylase: amyL; cyclomaltodextrinase / maltogenic alpha-amylase / neopullulanase: yvdF.
  Maltose <=> D-Glucose. Maltose + H2O <=> 2 D-Glucose (R00028, EC 3.2.1.20). Catalysed by alpha-glucosidase: BL00280, yugT.
  Maltose <=> D-Glucose. Maltose + Orthophosphate <=> D-Glucose + beta-D-Glucose 1-phosphate (R01555, EC 2.4.1.8). Catalysed by maltose phosphorylase: yvdK (BL00492).
  S-Adenosyl-L-homocysteine <=> S-Inosyl-L-homocysteine. S-Adenosyl-L-homocysteine + H2O <=> S-Inosyl-L-homocysteine + Ammonia (R00193, EC 3.5.4.28). Catalysed by 5-methylthioadenosine/S-adenosylhomocysteine deaminase: BL01390.
  Tetrahydrobiopterin <=> 7,8-Dihydrobiopterin. Tetrahydrobiopterin + NADP+ <=> 7,8-Dihydrobiopterin + NADPH + H+ (R11765, EC 1.5.1.3). Catalysed by dihydrofolate reductase: dfrA.
  Naringenin <=> Naringenin 7-O-beta-D-glucoside. Naringenin 7-O-beta-D-glucoside + H2O <=> Naringenin + beta-D-Glucose (R13081, EC 3.2.1.21). Catalysed by beta-glucosidase: BL02680; beta-glucosidase: BL01920.
  L-2,4-Diaminobutanoate <=> 1,3-Diaminopropane. L-2,4-Diaminobutanoate <=> 1,3-Diaminopropane + CO2 (R07650, EC 4.1.1.86). Catalysed by L-2,4-diaminobutyrate decarboxylase: BL01335, BL01735, BL02887.
  (S)-4-Hydroxymandelonitrile <=> Dhurrin. Dhurrin + H2O <=> (S)-4-Hydroxymandelonitrile + beta-D-Glucose (R10035, EC 3.2.1.21). Catalysed by beta-glucosidase: BL02680; beta-glucosidase: BL01920.
  Reduced FMN <=> FMN. Reduced FMN + NADP+ <=> FMN + NADPH + H+ (R05706, EC 1.5.1.38, 1.5.1.39). Catalysed by FMN reductase (NADPH): nfrA1 (BL03887); FMN reductase [NAD(P)H]: nfrA2.
  Reduced FMN <=> Prenylated FMNH2. Dimethylallyl phosphate + Reduced FMN <=> Prenylated FMNH2 + Orthophosphate (R11225, EC 2.5.1.129). Catalysed by flavin prenyltransferase: yclB.
  L-Ribulose 5-phosphate <=> L-Ribulose. ATP + L-Ribulose <=> ADP + L-Ribulose 5-phosphate (R02439, EC 2.7.1.16). Catalysed by L-ribulokinase: araB.
  S-(Hydroxymethyl)glutathione <=> S-Formylglutathione. S-(Hydroxymethyl)glutathione + NAD+ <=> S-Formylglutathione + NADH + H+ (R06983, EC 1.1.1.284). Catalysed by S-(hydroxymethyl)glutathione dehydrogenase / alcohol dehydrogenase: adhB.
  D-Galactaro-1,4-lactone <=> 5-Dehydro-4-deoxy-D-glucarate (R10847, EC 5.5.1.27). Catalysed by D-galactarolactone cycloisomerase: yitF (BL01977).
  Molybdoenzyme molybdenum cofactor <=> Guanylyl molybdenum cofactor. Molybdoenzyme molybdenum cofactor + GTP <=> Guanylyl molybdenum cofactor + Diphosphate (R11581, EC 2.7.7.77). Catalysed by molybdenum cofactor guanylyltransferase: mobA (BL00558).
  5-Oxoproline <=> L-Glutamate. ATP + 5-Oxoproline + 2 H2O <=> ADP + Orthophosphate + L-Glutamate (R00251, EC 3.5.2.9). Catalysed by 5-oxoprolinase (ATP-hydrolysing) subunit A: ycsF (BL02806).
  Propanoate <=> Propanoyl-CoA. ATP + Propanoate + CoA <=> AMP + Diphosphate + Propanoyl-CoA (R00925, EC 6.2.1.1). Catalysed by acetyl-CoA synthetase: acsA, ytcI, BL01993.
  Propanoate <=> Propanoyl phosphate. ATP + Propanoate <=> ADP + Propanoyl phosphate (R01353, EC 2.7.2.1). Catalysed by acetate kinase: ackA.
  D-Tagatose 6-phosphate <=> D-Tagatose 1,6-bisphosphate. D-Tagatose 6-phosphate + ATP <=> D-Tagatose 1,6-bisphosphate + ADP (R03236, EC 2.7.1.11). Catalysed by 6-phosphofructokinase 1: pfkA.
  D-Tagatose 1,6-bisphosphate <=> D-Glyceraldehyde 3-phosphate. D-Tagatose 1,6-bisphosphate <=> Glycerone phosphate + D-Glyceraldehyde 3-phosphate (R01069, EC 4.1.2.40). Catalysed by tagatose 1,6-diphosphate aldolase GatY/KbaY: BL01900.
  D-Tagatose 6-phosphate <=> D-Tagatose 1,6-bisphosphate. CTP + D-Tagatose 6-phosphate <=> CDP + D-Tagatose 1,6-bisphosphate (R03237, EC 2.7.1.11). Catalysed by 6-phosphofructokinase 1: pfkA.
  D-Tagatose 6-phosphate <=> D-Tagatose 1,6-bisphosphate. UTP + D-Tagatose 6-phosphate <=> UDP + D-Tagatose 1,6-bisphosphate (R03238, EC 2.7.1.11). Catalysed by 6-phosphofructokinase 1: pfkA.
  D-Tagatose 6-phosphate <=> D-Tagatose 1,6-bisphosphate. ITP + D-Tagatose 6-phosphate <=> IDP + D-Tagatose 1,6-bisphosphate (R03239, EC 2.7.1.11). Catalysed by 6-phosphofructokinase 1: pfkA.
  myo-Inositol 4-phosphate <=> myo-Inositol. myo-Inositol 4-phosphate + H2O <=> myo-Inositol + Orthophosphate (R01186, EC 3.1.3.25). Catalysed by myo-inositol-1(or 4)-monophosphatase: suhB.
  Glycerone <=> Glycerol. Glycerol + NAD+ <=> Glycerone + NADH + H+ (R01034, EC 1.1.1.6). Catalysed by glycerol dehydrogenase: BL03089.
  4-Aminobutyraldehyde <=> 4-Aminobutanoate. 4-Aminobutyraldehyde + NADP+ + H2O <=> 4-Aminobutanoate + NADPH + H+ (R01986, EC 1.2.1.3). Catalysed by aldehyde dehydrogenase (NAD+): dhaS, ywdH.
  4-Aminobutyraldehyde <=> 4-Aminobutanoate. 4-Aminobutyraldehyde + NAD+ + H2O <=> 4-Aminobutanoate + NADH + H+ (R02549, EC 1.2.1.3). Catalysed by aldehyde dehydrogenase (NAD+): dhaS, ywdH.
  Putrescine <=> N-Acetylputrescine. Acetyl-CoA + Putrescine <=> CoA + N-Acetylputrescine (R01154, EC 2.3.1.57). Catalysed by diamine N-acetyltransferase: BL00579, BL03216.
  3,4-Dihydroxymandelaldehyde <=> 3,4-Dihydroxyphenylethyleneglycol. 3,4-Dihydroxyphenylethyleneglycol + NAD+ <=> 3,4-Dihydroxymandelaldehyde + NADH + H+ (R04880, EC 1.1.1.1). Catalysed by S-(hydroxymethyl)glutathione dehydrogenase / alcohol dehydrogenase: adhB; acetaldehyde dehydrogenase / alcohol dehydrogenase: BL00199.
  N-Methylhydantoin <=> N-Carbamoylsarcosine. ATP + N-Methylhydantoin + 2 H2O <=> ADP + Orthophosphate + N-Carbamoylsarcosine (R03187, EC 3.5.2.14). Catalysed by N-methylhydantoinase A: BL00462, BL01720; N-methylhydantoinase B: BL00460, BL00461, BL01721.
  L-Glutamate 5-semialdehyde <=> L-Glutamate. L-Glutamate 5-semialdehyde + NAD+ + H2O <=> L-Glutamate + NADH + H+ (R00245, EC 1.2.1.88). Catalysed by 1-pyrroline-5-carboxylate dehydrogenase: ycgN.
  3'-Phosphoadenylyl sulfate <=> Adenylyl sulfate. 3'-Phosphoadenylyl sulfate + H2O <=> Adenylyl sulfate + Orthophosphate (R00508, EC 3.1.3.7). Catalysed by bifunctional oligoribonuclease and PAP phosphatase NrnA: ytqI (BL00410).
  D-Galactose <=> D-Tagatose (R13545, EC 5.3.1.4). Catalysed by L-arabinose isomerase: araA, BL01182.
  Arabinan <=> L-Arabinose. Arabinan + H2O <=> Arabinan + L-Arabinose (R01762, EC 3.2.1.55). Catalysed by alpha-L-arabinofuranosidase: abfA (BL00345).
  Lactose <=> alpha-D-Glucose + D-Galactose. Lactose + H2O <=> alpha-D-Glucose + D-Galactose (R01678, EC 3.2.1.23). Catalysed by beta-galactosidase: yesZ (BL03780).
  Raffinose <=> Sucrose. Raffinose + H2O <=> D-Galactose + Sucrose (R01103, EC 3.2.1.22). Catalysed by alpha-galactosidase: melA (BL01356).
  Raffinose <=> Melibiose. Raffinose + H2O <=> Melibiose + D-Fructose (R02410, EC 3.2.1.26). Catalysed by beta-fructofuranosidase: fruA, sacA.
  Melibiose <=> D-Glucose. Melibiose + H2O <=> D-Galactose + D-Glucose (R01101, EC 3.2.1.22). Catalysed by alpha-galactosidase: melA.
  Stachyose <=> D-Gal alpha 1->6D-Gal alpha 1->6D-Glucose. Stachyose + H2O <=> D-Gal alpha 1->6D-Gal alpha 1->6D-Glucose + D-Fructose (R03635, EC 3.2.1.26). Catalysed by beta-fructofuranosidase: fruA, sacA.
  D-Gal alpha 1->6D-Gal alpha 1->6D-Glucose <=> D-Galactose. D-Gal alpha 1->6D-Gal alpha 1->6D-Glucose + H2O <=> D-Galactose + Melibiose (R05549, EC 3.2.1.22). Catalysed by alpha-galactosidase: melA.
  Raffinose <=> Stachyose. Stachyose + H2O <=> Raffinose + D-Galactose (R03634, EC 3.2.1.22). Catalysed by alpha-galactosidase: melA.
  sn-Glycerol 3-phosphate <=> Glycerone phosphate. sn-Glycerol 3-phosphate + NAD+ <=> Glycerone phosphate + NADH + H+ (R00842, EC 1.1.1.94). Catalysed by glycerol-3-phosphate dehydrogenase (NAD(P)+): gpsA (BL02791).
  sn-Glycerol 3-phosphate <=> Glycerone phosphate. sn-Glycerol 3-phosphate + NADP+ <=> Glycerone phosphate + NADPH + H+ (R00844, EC 1.1.1.94). Catalysed by glycerol-3-phosphate dehydrogenase (NAD(P)+): gpsA.
  sn-Glycerol 3-phosphate <=> Glycerol. ATP + Glycerol <=> ADP + sn-Glycerol 3-phosphate (R00847, EC 2.7.1.30). Catalysed by glycerol kinase: glpK (BL02903).
  sn-Glycerol 3-phosphate <=> Glycerone phosphate. sn-Glycerol 3-phosphate + FAD <=> Glycerone phosphate + FADH2 (R00848, EC 1.1.5.3). Catalysed by glycerol-3-phosphate dehydrogenase: glpD (BL02902).
  sn-Glycerol 3-phosphate <=> 1-Acyl-sn-glycerol 3-phosphate. Acyl phosphate + sn-Glycerol 3-phosphate <=> 1-Acyl-sn-glycerol 3-phosphate + Orthophosphate (R12241, EC 2.3.1.275). Catalysed by acyl phosphate:glycerol-3-phosphate acyltransferase: yneS (BL02954).
  1,2-Diacyl-sn-glycerol <=> Phosphatidate. ATP + 1,2-Diacyl-sn-glycerol <=> ADP + Phosphatidate (R02240, EC 2.7.1.107). Catalysed by diacylglycerol kinase (ATP): yerQ (BL02630).
  1,2-Diacyl-sn-glycerol <=> 3-D-Glucosyl-1,2-diacylglycerol. UDP-glucose + 1,2-Diacyl-sn-glycerol <=> UDP + 3-D-Glucosyl-1,2-diacylglycerol (R02689, EC 2.4.1.315). Catalysed by processive 1,2-diacylglycerol beta-glucosyltransferase: ugtP (BL01366), ykoN (BL02574).
  3-D-Glucosyl-1,2-diacylglycerol <=> Diglucosyldiacylglycerol. 3-D-Glucosyl-1,2-diacylglycerol + UDP-glucose <=> Diglucosyldiacylglycerol + UDP (R04377, EC 2.4.1.315). Catalysed by processive 1,2-diacylglycerol beta-glucosyltransferase: ugtP, ykoN.
  Diglucosyldiacylglycerol <=> Glycerophosphoglycoglycerolipid. Phosphatidylglycerol + Diglucosyldiacylglycerol <=> 1,2-Diacyl-sn-glycerol + Glycerophosphoglycoglycerolipid (R05081, EC 2.7.8.20). Catalysed by lipoteichoic acid synthase: yvgJ (BL00738), yqgS (BL01580), yfnI (BL02415), yflE (BL03103).
  alpha-Kojibiosyldiacylglycerol <=> Glycerophosphoglycoglycerolipid. Phosphatidylglycerol + alpha-Kojibiosyldiacylglycerol <=> 1,2-Diacyl-sn-glycerol + Glycerophosphoglycoglycerolipid (R10849, EC 2.7.8.20). Catalysed by lipoteichoic acid synthase: yvgJ, yqgS, yfnI, yflE.
  N-Acetyl-D-glucosamine 6-phosphate <=> D-Glucosamine 6-phosphate. N-Acetyl-D-glucosamine 6-phosphate + H2O <=> D-Glucosamine 6-phosphate + Acetate (R02059, EC 3.5.1.25). Catalysed by N-acetylglucosamine-6-phosphate deacetylase: nagA (BL00084).
  N-Acetyl-D-glucosamine 6-phosphate <=> N-Acetylmuramic acid 6-phosphate. (R)-Lactate + N-Acetyl-D-glucosamine 6-phosphate <=> N-Acetylmuramic acid 6-phosphate + H2O (R08555, EC 4.2.1.126). Catalysed by N-acetylmuramic acid 6-phosphate etherase: BL00087, ybbI (BL02720).
  3-(Methylthio)propanoate <=> 1,2-Dihydroxy-5-(methylthio)pent-1-en-3-one. 1,2-Dihydroxy-5-(methylthio)pent-1-en-3-one + Oxygen <=> 3-(Methylthio)propanoate + Formate + CO (R07363, EC 1.13.11.53). Catalysed by 1,2-dihydroxy-3-keto-5-methylthiopentene dioxygenase: mtnZ.
  Phytic acid <=> D-myo-Inositol 1,2,4,5,6-pentakisphosphate. Phytic acid + H2O <=> D-myo-Inositol 1,2,4,5,6-pentakisphosphate + Orthophosphate (R03371, EC 3.1.3.8). Catalysed by 3-phytase: phyL (BL01844).
  Lactosylceramide <=> Globotriaosylceramide. H2O + Globotriaosylceramide <=> D-Galactose + Lactosylceramide (R05961, EC 3.2.1.22). Catalysed by alpha-galactosidase: melA.
  Pectate <=> 4-(4-Deoxy-alpha-D-gluc-4-enuronosyl)-D-galacturonate. Pectate <=> 4-(4-Deoxy-alpha-D-gluc-4-enuronosyl)-D-galacturonate + Pectate (R02361, EC 4.2.2.2). Catalysed by pectate lyase: BL00947, pel (BL03760); pectate lyase C: yvpA (BL03597).
  5-Dehydro-4-deoxy-D-glucuronate <=> (4S)-4,6-Dihydroxy-2,5-dioxohexanoate (R04383, EC 5.3.1.17). Catalysed by 4-deoxy-L-threo-5-hexosulose-uronate ketol-isomerase: kduI (BL02434).
  CDP-diacylglycerol <=> Phosphatidylglycerophosphate. CDP-diacylglycerol + sn-Glycerol 3-phosphate <=> CMP + Phosphatidylglycerophosphate (R01801, EC 2.7.8.5). Catalysed by CDP-diacylglycerol---glycerol-3-phosphate 3-phosphatidyltransferase: pgsA (BL01195).
  Phosphatidylglycerophosphate <=> Phosphatidylglycerol. Phosphatidylglycerophosphate + H2O <=> Phosphatidylglycerol + Orthophosphate (R02029, EC 3.1.3.27). Catalysed by phosphatidylglycerophosphatase: BL02077.
  Cardiolipin <=> Phosphatidylglycerol. 2 Phosphatidylglycerol <=> Cardiolipin + Glycerol (R07390, EC 2.7.8.-). Catalysed by cardiolipin synthase A/B: ywjE (BL03965), ywnE (BL04039).
  D-Glucose 6-phosphate <=> D-Glucose. ATP + D-Glucose <=> ADP + D-Glucose 6-phosphate (R00299, EC 2.7.1.2). Catalysed by glucokinase: glcK.
  D-Glucose 6-phosphate <=> D-Fructose 6-phosphate (R00771, EC 5.3.1.9). Catalysed by glucose-6-phosphate isomerase: pgi.
  D-Ornithine <=> 5-Amino-2-oxopentanoic acid. D-Ornithine + 2-Oxo acid <=> 5-Amino-2-oxopentanoic acid + D-Amino acid (R02459, EC 2.6.1.21). Catalysed by D-alanine transaminase: dat.
  Lactosylceramide <=> Glucosylceramide. Lactosylceramide + H2O <=> Glucosylceramide + D-Galactose (R03355, EC 3.2.1.23). Catalysed by beta-galactosidase: yesZ.
  Glutathione <=> Cys-Gly. Glutathione + H2O <=> Cys-Gly + L-Glutamate (R00494, EC 3.4.19.13). Catalysed by gamma-glutamyltranspeptidase / glutathione hydrolase: ywrD (BL02481), ggt (BL03798).
  Cys-Gly <=> Glycine + L-Cysteine. Cys-Gly + H2O <=> L-Cysteine + Glycine (R00899, EC 3.4.11.1). Catalysed by leucyl aminopeptidase: pepA (BL05323).
  Glutathione <=> (5-L-Glutamyl)-L-amino acid. Glutathione + L-Amino acid <=> Cys-Gly + (5-L-Glutamyl)-L-amino acid (R01262, EC 2.3.2.2). Catalysed by gamma-glutamyltranspeptidase / glutathione hydrolase: ywrD, ggt.
  R-S-Glutathione <=> R-S-Cysteinylglycine. R-S-Glutathione + H2O <=> R-S-Cysteinylglycine + L-Glutamate (R03916, EC 2.3.2.2). Catalysed by gamma-glutamyltranspeptidase / glutathione hydrolase: ywrD, ggt.
  R-S-Cysteinylglycine <=> S-Substituted L-cysteine. R-S-Cysteinylglycine + H2O <=> S-Substituted L-cysteine + Glycine (R04951, EC 3.4.11.1). Catalysed by leucyl aminopeptidase: pepA.
  Glutathione disulfide <=> Glutathione. Hydrogen peroxide + 2 Glutathione <=> Glutathione disulfide + 2 H2O (R00274, EC 1.11.1.9). Catalysed by glutathione peroxidase: bsaA (BL01369).
  Nitroalkane <=> Nitrite. Ethylnitronate + Oxygen + Reduced FMN <=> Acetaldehyde + Nitrite + FMN + H2O (R00025, EC 1.13.12.16). Catalysed by nitronate monooxygenase: yrpB (BL02583).
